One subsystem of Path2Models BMID000000142077, a genome-scale metabolic model of Clostridium saccharoperbutylacetonicum N1-4(HMT): 11 reactions and 13 genes.
The model assigns no subsystems; reactions are grouped by the KEGG pathway of their KEGG reaction, so a group may be only a fragment of its pathway. Arrows are two-way because the pipeline did not curate directions.

1. 4-hydroxy-3-polyprenylbenzoate carboxy-lyase, EC 4.1.1.-
   H(+) + 4-Hydroxy-3-polyprenylbenzoate <=> CO(2) + 2-Polyprenylphenol  (intracellular)
   Genes: Cspa_c21420 or Cspa_c39240 or Cspa_c52990 or Cspa_c53000

2. 3-octaprenyl-4-hydroxybenzoate carboxy-lyase, EC 4.1.1.-
   H(+) + 4-hydroxy-3-octaprenylbenzoate <=> CO(2) + 2-octaprenylphenol  (intracellular)
   Genes: Cspa_c21420 or Cspa_c39240 or Cspa_c52990 or Cspa_c53000

3. all-trans-polyprenyl diphosphate:1,4-dihydroxy-2-naphthoate polyprenyltransferase, EC 2.5.1.74
   1,4-dihydroxy-2-naphthoate + all-trans-Octaprenyl diphosphate <=> diphosphate(3-) + CO(2) + 2-Demethylmenaquinone  (intracellular)
   Genes: Cspa_c28660 or Cspa_c37580

4. S-adenosyl-L-methione:demethylmenaquinone methyltransferase, EC 2.1.1.163
   H(+) + S-adenosyl-L-homocysteine + Menaquinone <=> S-adenosyl-L-methionine + 2-Demethylmenaquinone  (intracellular)
   Genes: Cspa_c37560

5. R06859, EC 2.1.1.163
   H(+) + Phylloquinone + S-adenosyl-L-homocysteine <=> S-adenosyl-L-methionine + demethylphylloquinone  (intracellular)
   Genes: Cspa_c37560

6. R06858, EC 2.5.1.-
   1,4-dihydroxy-2-naphthoate + Phytyl diphosphate <=> diphosphate(3-) + CO(2) + demethylphylloquinone  (intracellular)
   Genes: Cspa_c28660 or Cspa_c37580

7. R08774, EC 2.1.1.201
   S-adenosyl-L-homocysteine + 2-Polyprenyl-3-methyl-6-methoxy-1,4-benzoquinone <=> S-adenosyl-L-methionine + 2-Polyprenyl-6-methoxy-1,4-benzoquinone  (intracellular)
   Genes: Cspa_c37560

8. methyltransferase, EC 2.1.1.163, 2.1.1.201
   H(+) + S-adenosyl-L-homocysteine + 2-Octaprenyl-3-methyl-6-methoxy-1,4-benzoquinone <=> S-adenosyl-L-methionine + 6-methoxy-2-octaprenyl-1,4-benzoquinone  (intracellular)
   Genes: Cspa_c37560

9. NADH:menaquinone oxidoreductase, EC 1.6.5.2
   H(+) + NADH(2-) + Menaquinone <=> NAD(+) + Menaquinol  (intracellular)
   Genes: Cspa_c37650

10. NADH:phylloquinone oxidoreductase, EC 1.6.5.2
   H(+) + NADH(2-) + Phylloquinone <=> phyllohydroquinone + NAD(+)  (intracellular)
   Genes: Cspa_c37650

11. L-tyrosine:2-oxoglutarate aminotransferase, EC 2.6.1.1, 2.6.1.5, 2.6.1.57, 2.6.1.9
   2-oxoglutarate + L-tyrosine zwitterion <=> 3-(4-hydroxyphenyl)pyruvate + L-glutamate  (intracellular)
   Genes: Cspa_c35220 or Cspa_c45970 or Cspa_c14220 or Cspa_c15350 or Cspa_c33730

Subsystem: Ubiquinone and other terpenoid-quinone biosynthesis